One subsystem of AGORA2 Staphylococcus epidermidis NIHLM053, a genome-scale metabolic model of Staphylococcus epidermidis NIHLM053, version 2.01: 9 reactions and 17 genes.

1. S-Alkyl-L-cysteine S-oxide alkyl-sulfenate-lyase
   S-Alkyl-L-cysteine S-oxide <=> 2-aminoacrylic acid + Alkyl sulfenate  (cytosol)
   Genes: WP_002447726.1 or HMPREF9988_RS08410 or WP_002447674.1

2. Adenosine phosphosulfate reductase (Menaquinol), EC 1.8.4.8
   Menaquinol 8 + Phosphoadenosine phosphosulfate => 2 H+ + Menaquinone 8 + adenosine 3,5-bismonophosphate(4-) + Sulfite  (cytosol)
   Genes: 979206.3.1400_12.peg

3. sulfite reductase (NADPH2), EC 1.8.1.2
   5 H+ + 3 NADPH + Sulfite => 3 H2O + Hydrogen sulfide + 3 NADP+  (cytosol)
   Genes: 979206.3.1398_14.peg or 979206.3.1399_15.peg

4. Thiosulfate thiol sulfurtransferase
   2 Reduced glutathione + thiosulfate(2-) <=> Oxidized glutathione + Hydrogen sulfide + Sulfite  (cytosol)
   Genes: WP_002496742.1 or WP_002446018.1 or HMPREF9988_RS11220

5. thiol-containing-reductant:hydroperoxide oxidoreductase
   2 Aryl thiol + Hydroperoxide <=> H2O + alcohol + Oxidized thiol-containing reductant (R-S-S-R)  (cytosol)
   Genes: WP_002496998.1 or WP_002447697.1

6. 2-mercaptoethanesulfonate,acetoacetate:NADP+ oxidoreductase
   Acetoacetate + Coenzyme M + NADP+ <=> CO2 + NADPH + 2-(2-Oxopropylthio)ethanesulfonate  (cytosol)
   Genes: WP_002496127.1

7. S-Methyl-3-phospho-1-thio-D-glycerate phosphohydrolase
   H2O + S-Methyl-3-phospho-1-thio-D-glycerate <=> H+ + S-Methyl-1-thio-D-glycerate + phosphate  (cytosol)
   Genes: HMPREF9988_RS00825

8. AMP,sulfite:thioredoxin-disulfide oxidoreductase(adenosine-5-phosphosulfate-forming), EC 1.8.4.10
   H2O + Phosphoadenosine phosphosulfate + Reduced thioredoxin => AMP + 2 H+ + phosphate + Sulfite + Oxidized thioredoxin  (cytosol)
   Genes: HMPREF9988_RS07210 and HMPREF9988_RS07210

9. Thioredoxin reductase (EC 1.8.1.9)
   H+ + NADPH + Oxidized thioredoxin <=> NADP+ + Reduced thioredoxin  (cytosol)
   Genes: HMPREF9988_RS04230 or WP_002496858.1 or HMPREF9988_RS06255

Genes: WP_002447726.1, HMPREF9988_RS08410, WP_002447674.1, 979206.3.1400_12.peg, WP_002496998.1, WP_002447697.1, WP_002496127.1, HMPREF9988_RS00825, HMPREF9988_RS07210, 979206.3.1398_14.peg, 979206.3.1399_15.peg, HMPREF9988_RS04230, WP_002496858.1, HMPREF9988_RS06255, WP_002496742.1, WP_002446018.1, HMPREF9988_RS11220

Subsystem: Sulfur metabolism